Path2Models BMID000000141395: Reactions with no subsystem (part 5 of 6)
Organism: Methylobacterium extorquens (strain PA1)
823 reactions and 641 genes.

- H(+) + pyruvate + a [pyruvate dehydrogenase E2 protein] N6-lipoyl-L-lysine ⇌ CO(2) + a [pyruvate dehydrogenase E2 protein] N6-S-acetyldihydrolipoyl-L-lysine in the intracellular. MNXR24112_i (EC 1.2.4.1), encoded by MetaCyc_GI32_1603_MONOMER or MetaCyc_GI32_2837_MONOMER or MetaCyc_GI32_2836_MONOMER.
- Thiamine diphosphate + a [pyruvate dehydrogenase E2 protein] N6-S-acetyldihydrolipoyl-L-lysine ⇌ a [pyruvate dehydrogenase E2 protein] N6-lipoyl-L-lysine + 2-Hydroxyethyl-ThPP in the intracellular. MNXR62612_i, encoded by MetaCyc_GI32_1603_MONOMER or MetaCyc_GI32_2837_MONOMER or MetaCyc_GI32_2836_MONOMER.
- pyruvate + 2-Hydroxyethyl-ThPP ⇌ H(+) + 2-acetyllactate + Thiamine diphosphate in the intracellular. 2-Acetolactate pyruvate-lyase (carboxylating) (EC 2.2.1.6), encoded by Mext_4600 or Mext_4864 or Mext_4866. KEGG R03050, R04672.
- H(+) + AMP + Thiamine diphosphate ⇌ ATP + thiamine(1+) in the intracellular. MNXR57101_i (EC 2.7.6.2), no gene assigned.
- H2O + thiamine(1+) monophosphate(2-) ⇌ thiamine(1+) + phosphate in the intracellular. MNXR5047_i (EC 3.1.3.2), encoded by MetaCyc_GI32_1609_MONOMER.
- H(+) + 5-phosphoribosyl diphosphate + 4-aminobenzoate ⇌ diphosphate(3-) + CO(2) + 4-(β-D-ribofuranosyl)aminobenzene-5'-phosphate in the intracellular. MNXR55114_i (EC 2.4.2.-), encoded by MetaCyc_GI32_1868_MONOMER.
- 2-Amino-4-hydroxy-6-hydroxymethyl-7,8-dihydropteridine diphosphate + 4-(β-D-ribofuranosyl)aminobenzene-5'-phosphate ⇌ 2 H(+) + diphosphate(3-) + 7,8-H2pterin-6-yl-methyl-4-(β-D-ribofuranosyl)aminobenzene 5'-phosphate in the intracellular. MNXR55232_i, no gene assigned.
- 2 H(+) + 7,8-H2pterin-6-yl-methyl-4-(β-D-ribofuranosyl)aminobenzene 5'-phosphate ⇌ 7,8-H2pterin-6-ylmethyl-l-(4-aminophenyl)-1-deoxy-D-ribitol 5'-phosphate in the intracellular. MNXR20786_i, no gene assigned.
- 7,8-H2pterin-6-ylmethyl-l-(4-aminophenyl)-1-deoxy-D-ribitol 5'-phosphate + H2O ⇌ 7,8-H2pterin-6-ylmethyl-l-(4-aminophenyl)-1-deoxy-D-ribitol + phosphate in the intracellular. MNXR20787_i, no gene assigned.
- 7,8-H2pterin-6-ylmethyl-l-(4-aminophenyl)-1-deoxy-D-ribitol + 5-phosphoribosyl diphosphate ⇌ 7,8-H2pterin-6-ylmethyl-l-(4-aminophenyl)-1-deoxy-5-[1-α -D- ribofuranosyl 5-phosphate]-D-ribitol + diphosphate(3-) in the intracellular. MNXR62123_i (EC 2.4.2.-), no gene assigned.
- H(+) + 2 phosphate ⇌ diphosphate(3-) + H2O in the intracellular. diphosphate phosphohydrolase (EC 3.6.1.1), encoded by MetaCyc_GI32_2117_MONOMER or MetaCyc_GI32_3139_MONOMER. KEGG R00004.
- ATP + messenger RNA ⇌ diphosphate(3-) + messenger RNA in the intracellular. MNXR62071_i (EC 2.7.7.19), encoded by MetaCyc_GI32_1503_MONOMER.
- H(+) + canavaninosuccinate + diphosphate(3-) + AMP ⇌ O-ureidohomoserine + ATP + L-aspartate(1-) in the intracellular. MNXR20784_i (EC 6.3.4.5), encoded by MetaCyc_GI32_2336_MONOMER.
- carbamoyl phosphate(2-) + L-canaline ⇌ O-ureidohomoserine + phosphate in the intracellular. MNXR23556_i (EC 2.1.3.-), encoded by MetaCyc_GI32_4132_MONOMER.
- diphosphate(3-) + RNA ⇌ RNA + ribonucleoside triphosphate in the intracellular. MNXR14612_i (EC 2.7.7.48, 2.7.7.6), encoded by MetaCyc_GI32_2218_MONOMER or MetaCyc_GI32_4073_MONOMER or MetaCyc_GI32_4074_MONOMER.
- RNA + ribonucleoside diphosphate ⇌ RNA + phosphate in the intracellular. MNXR17217_i (EC 2.7.7.56, 2.7.7.8), encoded by MetaCyc_GI32_4083_MONOMER or MetaCyc_GI32_407_MONOMER.
- RNA + H2O ⇌ a 3' phosphooligonucleotide + nucleoside 3'-phosphate in the intracellular. MNXR61660_i (EC 3.1.27.1, 3.1.27.5), encoded by MetaCyc_GI32_3711_MONOMER or MetaCyc_GI32_936_MONOMER.
- H(+) + ATP + ribonucleoside diphosphate ⇌ ribonucleoside triphosphate + ADP in the intracellular. ATP:nucleoside-diphosphate phosphotransferase (EC 2.7.4.6), encoded by MetaCyc_GI32_2054_MONOMER. KEGG R00331.
- diphosphate(3-) + (Z)-15-tetracosenoyl-CoA + AMP ⇌ CoA + ATP + nervonate in the intracellular. MNXR55353_i (EC 6.2.1.3), encoded by MetaCyc_GI32_4667_MONOMER.
- pristanate + CoA + ATP ⇌ pristanoyl-CoA + diphosphate(3-) + AMP in the intracellular. RXN66-484, encoded by MetaCyc_GI32_4667_MONOMER.
- phytenate: C20H37O2 + ATP + CoA ⇌ phytenoyl-CoA: C41H68N7O17P3S + AMP + diphosphate(3-) in the intracellular. RXN66-480, encoded by MetaCyc_GI32_4667_MONOMER.
- diphosphate(3-) + AMP + octanoyl-CoA(4-) ⇌ CoA + ATP + octanoate in the intracellular. MNXR2041_i (EC 6.2.1.2, 6.2.1.3), encoded by MetaCyc_GI32_4667_MONOMER.
- diphosphate(3-) + AMP + a straight chain 2,3,4-saturated fatty acyl CoA ⇌ CoA + ATP + a straight chain 2,3,4-saturated fatty acid in the intracellular. MNXR64149_i (EC 6.2.1.-), encoded by MetaCyc_GI32_4667_MONOMER.
- H2O + fatty aldehyde + NAD(+) ⇌ 2 H(+) + NADH(2-) + a straight chain 2,3,4-saturated fatty acid in the intracellular. MNXR64148_i (EC 1.2.1.-), no gene assigned.
- H(+) + NADH(2-) + an [apo BCAA dehydrogenase E2 protein] N6-lipoyl-L-lysine ⇌ an [apo BCAA dehydrogenase E2 protein] N6-dihydrolipoyl-L-lysine + NAD(+) in the intracellular. MNXR22918_i (EC 1.8.1.4), no gene assigned.
- isobutyryl-CoA + an [apo BCAA dehydrogenase E2 protein] N6-dihydrolipoyl-L-lysine ⇌ an [apo BCAA dehydrogenase E2 protein] N6-S-[2-methylpropanoyl]dihydrolipoyl-L-lysine + CoA in the intracellular. MNXR19382_i (EC 2.3.1.168), no gene assigned.
- H(+) + 3-methyl-2-oxobutanoate + an [apo BCAA dehydrogenase E2 protein] N6-lipoyl-L-lysine ⇌ an [apo BCAA dehydrogenase E2 protein] N6-S-[2-methylpropanoyl]dihydrolipoyl-L-lysine + CO(2) in the intracellular. MNXR61463_i (EC 1.2.4.4), no gene assigned.
- CoA + 3-methyl-2-oxobutanoate + NAD(+) ⇌ NADH(2-) + CO(2) + isobutyryl-CoA in the intracellular. 3-methyl-2-oxobutanoate:NAD+ oxidoreductase (CoA-mehtylpropanoylating) (EC 1.2.1.25), encoded by MetaCyc_GI32_2837_MONOMER. KEGG R01210.
- NADH(2-) + CO(2) + D-ribulose 5-phosphate(2-) ⇌ 6-phosphonatooxy-D-gluconate + NAD(+) in the intracellular. MNXR22552_i (EC 1.1.1.-), no gene assigned.
- H(+) + NADH(2-) + lipoamide ⇌ (R)-dihydrolipoamide + NAD(+) in the intracellular. Dihydrolipoamide:NAD+ oxidoreductase (EC 1.8.1.4), encoded by MetaCyc_GI32_1687_MONOMER or MetaCyc_GI32_2840_MONOMER. KEGG R01698.
- 3 H(+) + 2 NADH(2-) + L-histidine zwitterion ⇌ L-histidinol(1+) + H2O + 2 NAD(+) in the intracellular. L-Histidinol:NAD+ oxidoreductase (EC 1.1.1.23), encoded by MetaCyc_GI32_2026_MONOMER. KEGG R01158.
- 2 H2O + L-1-piperideine-6-carboxylate + NAD(+) ⇌ H(+) + NADH(2-) + L-2-aminoadipate in the intracellular. MNXR23091_i (EC 1.2.1.-), no gene assigned.
- phytenal: C20H38O + NAD(+) + H2O ⇌ phytenate: C20H37O2 + NADH(2-) + 2 H(+) in the intracellular. RXN66-479, no gene assigned.
- NAD(+) ⇌ cyclic ADP-ribose: C15H20N5O13P2 + nicotinamide in the intracellular. RXN-13872, no gene assigned.
- cyclic ADP-ribose: C15H20N5O13P2 + H2O ⇌ ADP-D-ribose + H(+) in the intracellular. RXN-13873, no gene assigned.
- H(+) + isobutyryl-CoA + FAD ⇌ H(+) + FADH2 + methylacrylyl-CoA in the intracellular. MNXR62024_i (EC 1.3.8.-), encoded by MetaCyc_GI32_2271_MONOMER.
- H2O + methylacrylyl-CoA ⇌ 3-hydroxy-2-methylpropanoyl-CoA(4-) in the intracellular. MNXR62029_i (EC 4.2.1.17), encoded by MetaCyc_GI32_3662_MONOMER or MetaCyc_GI32_4294_MONOMER or MetaCyc_GI32_4496_MONOMER or MetaCyc_GI32_4711_MONOMER.
- H(+) + CoA + 3-hydroxy-2-isobutyrate ⇌ 3-hydroxy-2-methylpropanoyl-CoA(4-) + H2O in the intracellular. 3-Hydroxy-2-methylpropanoyl-CoA hydrolase (EC 3.1.2.4), encoded by MetaCyc_GI32_4294_MONOMER. KEGG R03352.
- caprate + CoA + ATP ⇌ diphosphate(3-) + AMP + decanoyl-CoA in the intracellular. MNXR1994_i (EC 6.2.1.3), encoded by MetaCyc_GI32_4667_MONOMER.
- an oxidized electron-transfer flavoprotein + decanoyl-CoA ⇌ a reduced electron-transfer flavoprotein + trans-dec-2-enoyl-CoA in the intracellular. MNXR63112_i (EC 1.3.8.7), no gene assigned.
- crotonoyl-CoA(4-) + a reduced electron-transfer flavoprotein ⇌ an oxidized electron-transfer flavoprotein + butanoyl-CoA in the intracellular. MNXR20180_i (EC 1.3.8.1), no gene assigned.
- H2O + an oxidized electron-transfer flavoprotein + sarcosine ⇌ a reduced electron-transfer flavoprotein + glycine + formaldehyde in the intracellular. MNXR24757_i (EC 1.5.8.3), no gene assigned.
- an oxidized electron-transfer flavoprotein + a 2,3,4-saturated fatty acyl CoA ⇌ a reduced electron-transfer flavoprotein + a trans-2-enoyl-CoA in the intracellular. MNXR61857_i (EC 1.3.8.-), encoded by MetaCyc_GI32_3388_MONOMER or MetaCyc_GI32_3537_MONOMER or MetaCyc_GI32_3549_MONOMER or MetaCyc_GI32_3716_MONOMER or MetaCyc_GI32_3901_MONOMER.
- an oxidized electron-transfer flavoprotein + a medium-chain 2,3,4-saturated fatty acyl CoA ⇌ a reduced electron-transfer flavoprotein + a medium-chain trans-2,3-dehydroacyl-CoA in the intracellular. MNXR62459_i (EC 1.3.8.7), encoded by MetaCyc_GI32_3388_MONOMER or MetaCyc_GI32_3537_MONOMER or MetaCyc_GI32_3549_MONOMER or MetaCyc_GI32_3716_MONOMER or MetaCyc_GI32_3901_MONOMER.
- an oxidized electron-transfer flavoprotein + 2-methylbutanoyl-CoA ⇌ a reduced electron-transfer flavoprotein + 2-methylbut-2-enoyl-CoA in the intracellular. MNXR36760_i (EC 1.3.8.5), no gene assigned.
- a cis-3-enoyl-CoA ⇌ a trans-2-enoyl-CoA in the intracellular. MNXR20332_i (EC 5.3.3.8), encoded by MetaCyc_GI32_3293_MONOMER.
- H2O + 4-hydroxy-2-nonenal-[Cys-Gly] conjugate ⇌ glycine + 4-hydroxy-2-nonenal-[L-Cys] conjugate in the intracellular. MNXR63160_i (EC 3.4.11.2), encoded by MetaCyc_GI32_546_MONOMER.
- S-alkyl-L-cysteine + glycine ⇌ a [Cys-Gly]-S-conjugate + H2O in the intracellular. MNXR36124_i (EC 3.4.11.2), encoded by MetaCyc_GI32_546_MONOMER.
- CoA + 3-oxohexanoyl-CoA ⇌ acetyl-CoA(4-) + butanoyl-CoA in the intracellular. MNXR62627_i (EC 2.3.1.16), encoded by MetaCyc_GI32_3296_MONOMER.
- CoA + β-ketovaleryl-CoA ⇌ acetyl-CoA(4-) + propanoyl-CoA in the intracellular. MNXR62625_i (EC 2.3.1.9), encoded by MetaCyc_GI32_3521_MONOMER.
- CoA + 2-methylacetoacetyl-CoA(4-) ⇌ acetyl-CoA(4-) + propanoyl-CoA in the intracellular. MNXR62028_i (EC 2.3.1.9), encoded by MetaCyc_GI32_3521_MONOMER.
- CoA + 3,22-dioxochol-4-en-24-oyl-CoA ⇌ acetyl-CoA(4-) + 3-oxo-23,24-bisnorchol-4-en-22-oyl-CoA in the intracellular. MNXR22325_i (EC 2.3.1.16), encoded by MetaCyc_GI32_3296_MONOMER.
- CoA + 3-oxo-fatty acyl-CoA(4-) ⇌ acetyl-CoA(4-) + a 2,3,4-saturated fatty acyl CoA in the intracellular. MNXR61995_i (EC 2.3.1.16), encoded by MetaCyc_GI32_3296_MONOMER.
- CoA + 3-oxodecanoyl-CoA ⇌ acetyl-CoA(4-) + octanoyl-CoA(4-) in the intracellular. MNXR63113_i (EC 2.3.1.16), no gene assigned.
- H2O + decanoyl-CoA ⇌ H(+) + caprate + CoA in the intracellular. MNXR1984_i (EC 3.1.2.2, 3.1.2.20), no gene assigned.
- diphosphate(3-) + AMP + oleoyl-CoA(4-) ⇌ CoA + ATP + oleate in the intracellular. MNXR2010_i (EC 6.2.1.3), encoded by MetaCyc_GI32_4667_MONOMER.
- H2O + an all-trans-retinyl ester ⇌ oleate + all-trans-retinol in the intracellular. MNXR22237_i (EC 3.1.1.1), encoded by MetaCyc_GI32_1239_MONOMER or MetaCyc_GI32_2196_MONOMER.
- diphosphate(3-) + AMP + acyl-CoA ⇌ CoA + ATP + oleate in the intracellular. MNXR22988_i (EC 6.2.1.3), encoded by MetaCyc_GI32_4667_MONOMER.
- H2O + a dietary all-trans-retinyl ester ⇌ oleate + all-trans-retinol in the intracellular. MNXR62631_i (EC 3.1.1.3), encoded by MetaCyc_GI32_433_MONOMER or MetaCyc_GI32_638_MONOMER.
- diphosphate(3-) + AMP + eicosapentaenoyl-CoA ⇌ CoA + all-cis-5,8,11,14,17-icosapentaenoate + ATP in the intracellular. MNXR62726_i (EC 6.2.1.3), encoded by MetaCyc_GI32_4667_MONOMER.
- 2 H(+) + 3-oxocholest-4-en-26-oate + CoA + ATP ⇌ diphosphate(3-) + AMP + 3-oxocholest-4-en-26-oyl-CoA in the intracellular. MNXR62670_i (EC 6.2.1.3), encoded by MetaCyc_GI32_4667_MONOMER.
- diphosphate(3-) + AMP + α-linolenoyl-CoA ⇌ CoA + ATP + alpha-linolenate in the intracellular. MNXR55347_i (EC 6.2.1.3), encoded by MetaCyc_GI32_4667_MONOMER.
- diphosphate(3-) + AMP + 3-[(3aS,4S,7aS)-7a-methyl-1,5-dioxo-octahydro-1H-inden-4-yl]propanoyl-CoA ⇌ CoA + ATP + 9,17-dioxo-1,2,3,4,10,19-hexanorandrostan-5-oate in the intracellular. MNXR22341_i (EC 6.2.1.3), encoded by MetaCyc_GI32_4667_MONOMER.
- diphosphate(3-) + AMP + a 3-methyl-branched 2,3,4-saturated fatty acyl-CoA ⇌ CoA + ATP + a 3-methyl-branched 2,3,4-saturated fatty acid in the intracellular. MNXR64141_i (EC 6.2.1.-), encoded by MetaCyc_GI32_4667_MONOMER.
- diphosphate(3-) + AMP + linoleoyl-CoA(4-) ⇌ CoA + linoleate + ATP in the intracellular. MNXR2015_i (EC 6.2.1.3), encoded by MetaCyc_GI32_4667_MONOMER.
- a 2-methyl branched 2,3,4-saturated fatty acid: + CoA + ATP ⇌ a 2-methyl branched 2,3,4-saturated fatty acyl-CoA: + diphosphate(3-) + AMP in the intracellular. RXN66-483, encoded by MetaCyc_GI32_4667_MONOMER.
- 2'-deoxyribonucleoside triphosphate + DNA ⇌ diphosphate(3-) + DNA in the intracellular. Deoxynucleoside triphosphate:DNA deoxynucleotidyltransferase (EC 2.7.7.31, 2.7.7.49, 2.7.7.7), encoded by MetaCyc_GI32_368_MONOMER or MetaCyc_GI32_1626_MONOMER or MetaCyc_GI32_4246_MONOMER or MetaCyc_GI32_4799_MONOMER or MetaCyc_GI32_4948_MONOMER or MetaCyc_GI32_2_MONOMER or MetaCyc_GI32_1078_MONOMER or MetaCyc_GI32_1524_MONOMER or MetaCyc_GI32_1901_MONOMER or MetaCyc_GI32_2517_MONOMER or MetaCyc_GI32_3570_MONOMER or MetaCyc_GI32_4637_MONOMER or MetaCyc_GI32_4785_MONOMER. KEGG R00379.
- H2O + DNA ⇌ a 5'-phospho terminated DNA + a 3'-hydroxy terminated DNA in the intracellular. MNXR61647_i (EC 3.1.21.7), encoded by MetaCyc_GI32_684_MONOMER or MetaCyc_GI32_2518_MONOMER.
- DNA + 2,6-diamino-5-formamido-4-hydroxypyrimidine ⇌ a DNA containing ring-opened 7-methylguanine + H2O in the intracellular. MNXR36914_i (EC 3.2.2.23), encoded by MetaCyc_GI32_4102_MONOMER.
- DNA ⇌ a nucleoside monophosphate in the intracellular. MNXR37948_i (EC 3.1.11.-), encoded by MetaCyc_GI32_4799_MONOMER or MetaCyc_GI32_4948_MONOMER.
- H2O + a nucleoside monophosphate ⇌ ribonucleoside + phosphate in the intracellular. 5'-ribonucleotide phosphohydrolase (EC 3.1.3.31, 3.1.3.5), encoded by MetaCyc_GI32_1511_MONOMER or MetaCyc_GI32_4290_MONOMER. KEGG R07297.
- a tRNA precursor with a 5' extension and a long 3' trailer ⇌ a tRNA precursor with a 5' extension + a nucleoside monophosphate in the intracellular. MNXR37944_i (EC 3.1.13.1), encoded by MetaCyc_GI32_2423_MONOMER.
- a tRNA precursor with a 5' extension and a short 3' extension ⇌ a tRNA precursor with a 5' extension + a nucleoside monophosphate in the intracellular. MNXR38001_i (EC 3.1.13.5), encoded by MetaCyc_GI32_2965_MONOMER.
- ribonucleoside diphosphate + a tRNA precursor with a 5' extension ⇌ a tRNA precursor with a 5' extension and a short 3' extension + phosphate in the intracellular. MNXR37999_i (EC 2.7.7.56), encoded by MetaCyc_GI32_407_MONOMER.
- a tRNA precursor with a 5' extension and a long 3' trailer ⇌ a tRNA precursor with a 5' extension and a short 3' extension + a nucleoside monophosphate in the intracellular. MNXR37998_i (EC 3.1.13.1), encoded by MetaCyc_GI32_3711_MONOMER or MetaCyc_GI32_2423_MONOMER.
- a polycistronic tRNA precursor ⇌ a tRNA precursor with a 5' extension and a short 3' extension + a polycistronic tRNA precursor in the intracellular. MNXR24313_i (EC 3.1.26.12), encoded by MetaCyc_GI32_3711_MONOMER.
- a tRNA precursor with a 5' extension and a short 3' extension ⇌ a single-stranded RNA + a tRNA precursor with a short 3' extension in the intracellular. MNXR19665_i (EC 3.1.26.5), encoded by MetaCyc_GI32_2395_MONOMER or MetaCyc_GI32_3711_MONOMER.
- RNase III mRNA processing substrate ⇌ RNase III processing product mRNA + 2 a single-stranded RNA in the intracellular. MNXR19663_i (EC 3.1.26.3), encoded by MetaCyc_GI32_3711_MONOMER or MetaCyc_GI32_2317_MONOMER.
- RNase E degradation substrate mRNA ⇌ a single-stranded RNA in the intracellular. MNXR19661_i (EC 3.1.26.12), encoded by MetaCyc_GI32_3711_MONOMER.
- RNase E mRNA processing substrate ⇌ RNase E processing product mRNA + a single-stranded RNA in the intracellular. MNXR24321_i (EC 3.1.26.12), encoded by MetaCyc_GI32_3711_MONOMER.
- 5S rRNA + 2 a single-stranded RNA ⇌ 9S rRNA in the intracellular. MNXR24322_i (EC 3.1.26.12), encoded by MetaCyc_GI32_3711_MONOMER.
- a tRNA precursor with a 5' extension ⇌ a single-stranded RNA + an uncharged tRNA in the intracellular. MNXR24308_i (EC 3.1.26.5), encoded by MetaCyc_GI32_3711_MONOMER.
- RNase G degradation substrate mRNA ⇌ 2 a single-stranded RNA in the intracellular. MNXR24323_i (EC 3.1.26.12), encoded by MetaCyc_GI32_3711_MONOMER.
- a tRNA precursor with a short 3' extension ⇌ an uncharged tRNA + a nucleoside monophosphate in the intracellular. MNXR38002_i (EC 3.1.13.5), encoded by MetaCyc_GI32_2965_MONOMER.
- ribonucleoside diphosphate + an uncharged tRNA ⇌ a tRNA precursor with a short 3' extension + phosphate in the intracellular. MNXR38000_i (EC 2.7.7.56), encoded by MetaCyc_GI32_407_MONOMER.
- a nucleoside monophosphate ⇌ mutated tRNA in the intracellular. MNXR38004_i (EC 3.1.13.1), encoded by MetaCyc_GI32_2423_MONOMER.
- a nucleoside monophosphate ⇌ RNase II degradation substrate mRNA in the intracellular. MNXR36848_i (EC 3.1.13.1), encoded by MetaCyc_GI32_3711_MONOMER or MetaCyc_GI32_2423_MONOMER.
- H2O + single-stranded DNA ⇌ a single-stranded oligodeoxyribonucleotide + a nucleoside monophosphate in the intracellular. MNXR61637_i (EC 3.1.11.6), encoded by MetaCyc_GI32_4365_MONOMER or MetaCyc_GI32_3926_MONOMER.
- H2O + a RNA-DNA hybrid ⇌ DNA + a nucleoside monophosphate in the intracellular. MNXR61655_i (EC 3.1.26.4), encoded by MetaCyc_GI32_487_MONOMER or MetaCyc_GI32_953_MONOMER or MetaCyc_GI32_1832_MONOMER.
- a polycistronic tRNA precursor ⇌ a polycistronic tRNA precursor + a tRNA precursor with a 5' extension and a long 3' trailer in the intracellular. MNXR24306_i (EC 3.1.26.12), encoded by MetaCyc_GI32_3711_MONOMER.
- 2 diphosphate(3-) + c-di-GMP(2-) ⇌ 2 GTP in the intracellular. GTP:GTP guanylyltransferase (EC 2.7.7.65), encoded by MetaCyc_GI32_137_MONOMER or MetaCyc_GI32_499_MONOMER or MetaCyc_GI32_964_MONOMER or MetaCyc_GI32_984_MONOMER or MetaCyc_GI32_1019_MONOMER or MetaCyc_GI32_1066_MONOMER or MetaCyc_GI32_1363_MONOMER or MetaCyc_GI32_1729_MONOMER or MetaCyc_GI32_1788_MONOMER or MetaCyc_GI32_2020_MONOMER or MetaCyc_GI32_2073_MONOMER or MetaCyc_GI32_2176_MONOMER or MetaCyc_GI32_2237_MONOMER or MetaCyc_GI32_2270_MONOMER or MetaCyc_GI32_2334_MONOMER or MetaCyc_GI32_2538_MONOMER or MetaCyc_GI32_2559_MONOMER or MetaCyc_GI32_2823_MONOMER or MetaCyc_GI32_3112_MONOMER or MetaCyc_GI32_3113_MONOMER or MetaCyc_GI32_3406_MONOMER or MetaCyc_GI32_3825_MONOMER or MetaCyc_GI32_3856_MONOMER or MetaCyc_GI32_3920_MONOMER or MetaCyc_GI32_3974_MONOMER or MetaCyc_GI32_4038_MONOMER or MetaCyc_GI32_4067_MONOMER or MetaCyc_GI32_4088_MONOMER or MetaCyc_GI32_4458_MONOMER or MetaCyc_GI32_4611_MONOMER. KEGG R08057.
- a biotinylated [BCCP monomer] + diphosphate(3-) + AMP ⇌ a [biotin-carboxyl-carrier protein monomer] + ATP + biotin in the intracellular. MNXR20176_i (EC 6.3.4.15), encoded by MetaCyc_GI32_1101_MONOMER.
- H(+) + diphosphate(3-) + GTP ⇌ H(+) + guanosine 3'-diphosphate 5'-triphosphate + H2O in the intracellular. MNXR63945_i (EC 3.1.7.2), encoded by MetaCyc_GI32_3248_MONOMER.
- ATP + a glutamine synthase ⇌ diphosphate(3-) + adenylyl-glutamine synthase in the intracellular. MNXR20434_i (EC 2.7.7.42), encoded by MetaCyc_GI32_331_MONOMER.
- diphosphate(3-) + AMP + a (R)-2-hydroxy straight chain 2,3,4-saturated fatty acyl CoA ⇌ CoA + ATP + a (R)-2-hydroxy straight chain 2,3,4-saturated fatty acid in the intracellular. MNXR64146_i (EC 6.2.1.-), no gene assigned.
- 4-hydroxybenzoate + all-trans-Heptaprenyl diphosphate ⇌ diphosphate(3-) + 3-heptaprenyl-4-hydroxybenzoate in the intracellular. MNXR63715_i (EC 2.5.1.39), encoded by MetaCyc_GI32_914_MONOMER.
- 2 H(+) + diphosphate(3-) + AMP + a [tRNAIle2]-2-lysidine34 ⇌ a [tRNAIle2]-cytidine34 + ATP + L-lysinium(1+) in the intracellular. MNXR63196_i (EC 6.3.4.19), encoded by MetaCyc_GI32_4905_MONOMER.
- H(+) + diphosphate(3-) + 3-decaprenyl-4-hydroxybenzoate ⇌ 4-hydroxybenzoate + all-trans-decaprenyl diphosphate in the intracellular. MNXR56197_i (EC 2.5.1.39), encoded by MetaCyc_GI32_914_MONOMER.
- 4-hydroxybenzoate + a polyisoprenyl diphosphate ⇌ diphosphate(3-) + a 4-hydroxy-3-polyprenylbenzoate in the intracellular. MNXR21421_i (EC 2.5.1.39), encoded by MetaCyc_GI32_914_MONOMER.
- H(+) + urea + L-canaline ⇌ L-canavanine + H2O in the intracellular. MNXR22554_i (EC 3.5.3.1), encoded by MetaCyc_GI32_548_MONOMER.
- L-canavanine + fumarate(2-) ⇌ canavaninosuccinate in the intracellular. MNXR22505_i (EC 4.3.2.1), encoded by MetaCyc_GI32_3341_MONOMER.
- H(+) + S-adenosyl-L-homocysteine + cobalt-precorrin-3 ⇌ S-adenosyl-L-methionine + cobalt-precorrin-2 in the intracellular. MNXR37815_i (EC 2.1.1.151), encoded by MetaCyc_GI32_1475_MONOMER.
- S-adenosyl-L-homocysteine + a methylated ribosomal protein L11 ⇌ S-adenosyl-L-methionine + a non-methylated ribosomal protein L11 in the intracellular. MNXR24277_i, encoded by MetaCyc_GI32_4539_MONOMER.
- H(+) + S-adenosyl-L-homocysteine + a [protein]-N5-methyl-L-glutamine ⇌ S-adenosyl-L-methionine + a [protein]-L-glutamine in the intracellular. MNXR24116_i, encoded by MetaCyc_GI32_971_MONOMER.
- H(+) + 2 S-adenosyl-L-homocysteine + precorrin-2(7-) ⇌ 2 S-adenosyl-L-methionine + uroporphyrinogen III(8-) in the intracellular. MNXR5286_i (EC 2.1.1.107), encoded by MetaCyc_GI32_920_MONOMER.
- S-adenosyl-L-homocysteine + N7-methylguanine46 in tRNA ⇌ guanine46 in tRNA + S-adenosyl-L-methionine in the intracellular. MNXR24845_i (EC 2.1.1.33), encoded by MetaCyc_GI32_3359_MONOMER.
- S-adenosyl-L-homocysteine + a methylated methyl acceptor ⇌ S-adenosyl-L-methionine + a demethylated methyl acceptor in the intracellular. MNXR49698_i (EC 2.1.1.-), no gene assigned.
- H(+) + β-ketovaleryl-CoA + NADPH ⇌ (R)-3-hydroxyvaleryl-CoA + NADP(+) in the intracellular. MNXR62624_i (EC 1.1.1.36), encoded by MetaCyc_GI32_3522_MONOMER.
- H(+) + NADPH + acetoacetyl-CoA ⇌ (R)-3-hydroxybutanoyl-CoA(4-) + NADP(+) in the intracellular. MNXR63284_i (EC 1.1.1.36), no gene assigned.
- a quinone + NADPH ⇌ NADP(+) + semiquinone in the intracellular. NADPH2:quinone oxidoreductase (EC 1.6.5.5), encoded by MetaCyc_GI32_3930_MONOMER or MetaCyc_GI32_1727_MONOMER. KEGG R02364.
- 2 H(+) + acetate + L-selenocysteine zwitterion ⇌ H(+) + O-acetyl-L-serine zwitterion + hydrogen selenide in the intracellular. O3-Acetyl-L-serine acetate-lyase (adding hydrogen sulfide) (EC 2.5.1.47), encoded by MetaCyc_GI32_990_MONOMER. KEGG R03601.
- a menaquinol + oxaloacetate ⇌ a menaquinone + (S)-malate in the intracellular. MNXR52452_i (EC 1.1.5.4), no gene assigned.
- protoporphyrinogen(2-) + 3 a menaquinone ⇌ 3 a menaquinol + Protoporphyrin in the intracellular. MNXR63934_i (EC 1.3.5.3), no gene assigned.
- succinate(2-) + a menaquinone ⇌ a menaquinol + fumarate(2-) in the intracellular. MNXR52112_i (EC 1.3.5.4), encoded by MetaCyc_GI32_3654_MONOMER.
- pyruvate + 3'-phospho-L-histidine ⇌ a [protein]-L-histidine + phosphoenolpyruvate in the intracellular. MNXR61613_i (EC 2.7.3.9), encoded by MetaCyc_GI32_974_MONOMER.
- H(+) + a protein N-phospho-L-histidine + ADP ⇌ ATP + a [protein]-L-histidine in the intracellular. MNXR19579_i (EC 2.7.13.3), encoded by MetaCyc_GI32_1688_MONOMER or MetaCyc_GI32_3191_MONOMER or MetaCyc_GI32_547_MONOMER or MetaCyc_GI32_710_MONOMER or MetaCyc_GI32_1711_MONOMER or MetaCyc_GI32_1822_MONOMER or MetaCyc_GI32_2158_MONOMER or MetaCyc_GI32_2737_MONOMER or MetaCyc_GI32_4488_MONOMER.
- 2 a biotinylated [BCCP monomer] ⇌ a biotinylated [BCCP dimer] in the intracellular. MNXR22800_i, no gene assigned.
- H2O + dioxygen + an alkylamine ⇌ H(+) + NH4(+) + hydrogen peroxide + aldehyde in the intracellular. RCH2NH2:oxygen oxidoreductase(deaminating)(flavin-containing) (EC 1.4.3.10, 1.4.3.12, 1.4.3.21, 1.4.3.22, 1.4.3.4, 1.4.3.5, 1.4.3.8), encoded by MetaCyc_GI32_580_MONOMER or MetaCyc_GI32_4426_MONOMER. KEGG R01853, R06133.
- 3 H(+) + NH4(+) + 2 reduced ferredoxin + 2-oxoglutarate ⇌ 2 oxidized ferredoxin + H2O + L-glutamate in the intracellular. L-glutamate:ferredoxin oxidoreductase (deaminating) (EC 1.4.7.1), encoded by MetaCyc_GI32_1696_MONOMER or MetaCyc_GI32_1697_MONOMER or MetaCyc_GI32_3319_MONOMER or MetaCyc_GI32_3318_MONOMER. KEGG R10086.
- a 5,10-methylene-tetrahydrofolate + ATP + L-glutamate ⇌ a 5,10-methylene-tetrahydrofolate + ADP + phosphate in the intracellular. MNXR37935_i (EC 6.3.2.17), encoded by MetaCyc_GI32_4504_MONOMER.
- a tetrahydrofolate-glutamate + ATP + L-glutamate ⇌ a tetrahydrofolate-glutamate + ADP + phosphate in the intracellular. MNXR37108_i (EC 6.3.2.17), encoded by MetaCyc_GI32_4504_MONOMER.
- L-glutamate + N-acetylglutaminylglutamine amide ⇌ L-glutamine zwitterion + N-acetylglutaminylglutamine in the intracellular. MNXR63001_i, encoded by MetaCyc_GI32_731_MONOMER or MetaCyc_GI32_1695_MONOMER or MetaCyc_GI32_3489_MONOMER or MetaCyc_GI32_3830_MONOMER or MetaCyc_GI32_4521_MONOMER or MetaCyc_GI32_4934_MONOMER.
- H(+) + 6-(2-azaniumyl-2-carboxylatoethyl)-7,8-dioxo-1,2,3,4,7,8-hexahydroquinoline-2,4-dicarboxylate + 3 dioxygen ⇌ 4,5-dioxo-4,5-dihydro-1H-pyrrolo[2,3-f]quinoline-2,7,9-tricarboxylate + 2 H2O + 2 hydrogen peroxide in the intracellular. MNXR19275_i (EC 1.3.3.11), encoded by MetaCyc_GI32_1858_MONOMER.
- 2 H2O + 4 ferricytochrome c ⇌ 4 a reduced c-type cytochrome + dioxygen in the intracellular. MNXR61914_i (EC 1.9.3.1), encoded by MetaCyc_GI32_95_MONOMER or MetaCyc_GI32_96_MONOMER or MetaCyc_GI32_97_MONOMER or MetaCyc_GI32_225_MONOMER or MetaCyc_GI32_227_MONOMER or MetaCyc_GI32_3310_MONOMER or MetaCyc_GI32_226_MONOMER or MetaCyc_GI32_3314_MONOMER or MetaCyc_GI32_3315_MONOMER or MetaCyc_GI32_4393_MONOMER.
- 2 H(+) + 2 a reduced c-type cytochrome + pyruvate ⇌ 2 ferricytochrome c + (R)-lactate in the intracellular. MNXR61920_i (EC 1.1.2.4), encoded by MetaCyc_GI32_4260_MONOMER.
- H2O + 2 ferricytochrome c + hydroxylamine ⇌ 5 H(+) + nitrite + 2 a reduced c-type cytochrome in the intracellular. MNXR61976_i (EC 1.7.2.-), encoded by MetaCyc_GI32_524_MONOMER.
- 2 H2O + 2 ferricytochrome c ⇌ 2 a reduced c-type cytochrome + hydrogen peroxide in the intracellular. MNXR61915_i (EC 1.11.1.5), encoded by MetaCyc_GI32_2821_MONOMER.
- a reduced c-type cytochrome + an oxidized cytochrome c554 ⇌ a reduced cytochrome c554 + ferricytochrome c in the intracellular. MNXR63084_i, no gene assigned.
- 3 H2O + [DsrC] persulfide ⇌ HSO(3)(-) + a DsrC protein with an intramolecular disulfide bond in the intracellular. MNXR21811_i (EC 1.8.99.1), encoded by MetaCyc_GI32_2280_MONOMER or MetaCyc_GI32_4551_MONOMER.
- a DsrC protein with an intramolecular disulfide bond + hydrogen sulfide ⇌ [DsrC] persulfide in the intracellular. MNXR37478_i, no gene assigned.
- H(+) + succinate(2-) + cystathionine ⇌ L-cysteine zwitterion + O-succinyl-L-homoserinate(1-) in the intracellular. R02508 (EC 2.5.1.48), encoded by Mext_2858. KEGG R02508.
- (5-hydroxyindol-3-yl)acetaldehyde + L-cysteine zwitterion ⇌ 5-hydroxyindole thiazolidine carboxylate + H2O in the intracellular. MNXR21031_i, no gene assigned.
- CoA + O-succinyl-L-homoserinate(1-) ⇌ L-homoserine zwitterion + succinyl-CoA in the intracellular. MNXR61980_i (EC 2.3.1.46), encoded by MetaCyc_GI32_4666_MONOMER.
- H(+) + CoA + N(2)-(3-carboxylatopropionyl)-L-arginine(1-) ⇌ L-argininium(1+) + succinyl-CoA in the intracellular. MNXR61879_i (EC 2.3.1.109), no gene assigned.
- H(+) + CoA + succinate(2-) + GTP ⇌ GDP(2-) + phosphate + succinyl-CoA in the intracellular. MNXR64188_i (EC 6.2.1.4), encoded by MetaCyc_GI32_1684_MONOMER or MetaCyc_GI32_1840_MONOMER.
- succinate(2-) + oxalyl-CoA(5-) ⇌ oxalate(2-) + succinyl-CoA in the intracellular. MNXR62056_i (EC 2.8.3.2), no gene assigned.
- ADP + phosphate + succinyl-CoA ⇌ CoA + succinate(2-) + ATP in the intracellular. MNXR64187_i (EC 6.2.1.5), encoded by MetaCyc_GI32_1684_MONOMER or MetaCyc_GI32_1840_MONOMER or MetaCyc_GI32_1683_MONOMER.
- 3 H(+) + L-threonate + oxalate(2-) ⇌ hydrogen peroxide + dehydroascorbate (bicyclic form) in the intracellular. MNXR22393_i, no gene assigned.